One subsystem of AGORA2 Escherichia coli KTE234, a genome-scale metabolic model of Escherichia coli KTE234, version 2.01: 24 reactions and 22 genes.

1. S-Adenosyl-L-methionine:zymosterol C-methyltransferase
   S-Adenosyl-L-methionine + zymosterol ⇌ S-Adenosyl-L-homocysteine + Fecosterol + H+  (cytosol)
   Genes: WP_000816232.1 or A193_RS05510

2. S-Adenosyl-L-methionine: Cycloartenol Methyltransferase
   S-Adenosyl-L-methionine + Cycloartenol ⇌ 24-Methylenecycloartanol + S-Adenosyl-L-homocysteine + H+  (cytosol)
   Genes: A193_RS05510 or WP_000816232.1

3. S-Adenosyl-L-methionine:cytochrome-c-L-lysine N6-methyltransferase
   Protein N6,N6-dimethyl-L-lysine + S-Adenosyl-L-methionine ⇌ Protein N6,N6,N6-trimethyl-L-lysine + S-Adenosyl-L-homocysteine  (cytosol)
   Genes: A193_RS08820

4. S-Adenosyl-L-methionine:calmodulin-L-lysine N6-methyltransferase
   S-Adenosyl-L-methionine + Calmodulin L-lysine ⇌ S-Adenosyl-L-homocysteine + Calmodulin N6-methyl-L-lysine + H+  (cytosol)
   Genes: A193_RS08820

5. S-adenosyl-L-methionine:16-methoxy-2,3-dihydro-3-hydroxytabersonine N-methyltransferase
   16-Methoxy-2,3-dihydro-3-hydroxytabersonine + S-Adenosyl-L-methionine ⇌ S-Adenosyl-L-homocysteine + Deacetoxyvindoline + H+  (cytosol)
   Genes: A193_RS19025 or WP_000805497.1

6. S-Adenosyl-L-methionine:5,7,4-trihydroxyflavone 4-O-methyltransferase
   S-Adenosyl-L-methionine + Apigenin ⇌ Acacetin + S-Adenosyl-L-homocysteine + H+  (cytosol)
   Genes: A193_RS11725 or WP_000098911.1

7. hydroxycinnamoyl-CoA:anthocyanidin 3,5-diglucoside 5-O-glucoside-6-O-hydroxycinnamoyltransferase
   Caffeoyl-CoA + Pelargonidin 3,5-di-beta-D-glucoside ⇌ CoA + H+ + Pelargonidin 3-glucoside 5-caffeoylglucoside  (cytosol)
   Genes: A193_RS00470

8. hydroxycinnamoyl-CoA:anthocyanidin 3,5-diglucoside 5-O-glucoside-6-O-hydroxycinnamoyltransferase
   Caffeoyl-CoA + Delphinidin 3,5-diglucoside ⇌ CoA + Delphinidin 3-glucoside 5-caffoyl-glucoside + H+  (cytosol)
   Genes: A193_RS00470

9. hydroxycinnamoyl-CoA:anthocyanidin 3,5-diglucoside 5-O-glucoside-6-O-hydroxycinnamoyltransferase
   4-coumaroyl-CoA(4-) + Pelargonidin 3,5-di-beta-D-glucoside ⇌ Pelargonidin 3-O-beta-D-glucoside 5-O-(6-coumaroyl-beta-D-glucoside) + CoA  (cytosol)
   Genes: A193_RS00470

10. hydroxycinnamoyl-CoA:anthocyanidin 3,5-diglucoside 5-O-glucoside-6-O-hydroxycinnamoyltransferase
   4-coumaroyl-CoA(4-) + Delphinidin 3,5-diglucoside ⇌ Delphinidin 3-O-beta-D-glucoside 5-O-(6-coumaroyl-beta-D-glucoside) + CoA  (cytosol)
   Genes: A193_RS00470

11. hydroxycinnamoyl-CoA:anthocyanidin 3,5-diglucoside 5-O-glucoside-6-O-hydroxycinnamoyltransferase
   Caffeoyl-CoA + Cyanin ⇌ Cyanidin 3-glucoside 5-caffeoylglucoside + CoA + H+  (cytosol)
   Genes: A193_RS00470

12. hydroxycinnamoyl-CoA:anthocyanidin 3,5-diglucoside 5-O-glucoside-6-O-hydroxycinnamoyltransferase
   4-coumaroyl-CoA(4-) + Cyanin ⇌ Cyanidin 3-O-beta-D-glucoside 5-O-(6-coumaroyl-beta-D-glucoside) + CoA  (cytosol)
   Genes: A193_RS00470

13. Kievitone-hydrate hydro-lyase
   Kievitone hydrate ⇌ H2O + Kievitone  (cytosol)
   Genes: A193_RS13565

14. 4-Methylumbelliferyl-acetate acylhydrolase
   4-Methylumbelliferyl acetate + H2O ⇌ Acetate + H+ + Hymecromone  (cytosol)
   Genes: WP_000801859.1 or A193_RS17550

15. Malonyl-CoA:anthranilate N-malonyltransferase
   anthranilate + Malonyl-CoA ⇌ CoA + N-Malonylanthranilate  (cytosol)
   Genes: WP_001186650.1 or A193_RS18880

16. (R)-mandelate:NAD+ 2-oxidoreductase
   NAD+ + (R)-Mandelate ⇌ Benzoylformate + H+ + NADH  (cytosol)
   Genes: WP_000799956.1 or WP_001289165.1 or A193_RS02525

17. quercetin:oxygen 2,3-oxidoreductase (decyclizing)
   O2 + Quercetin ⇌ 2-Protocatechoylphloroglucinolcarboxylate + carbon monoxide  (cytosol)
   Genes: WP_000639811.1

18. (R)-(+)-Citronellal:NAD+ Oxidoreductase
   H2O + NAD+ + (R)-(+)-Citronellal ⇌ Citronellate + 2 H+ + NADH  (cytosol)
   Genes: A193_RS02525 or WP_000799956.1 or WP_001289165.1

19. (S)-(-)-Citronellal:NAD+ Oxidoreductase
   H2O + NAD+ + (S)-3,7-Dimethyloct-6-enal ⇌ Citronellate + 2 H+ + NADH  (cytosol)
   Genes: A193_RS02525 or WP_001289165.1 or WP_000799956.1

20. UDPglucose:trans-cinnamate beta-D-glucosyltransferase
   trans-Cinnamate + UDPglucose ⇌ trans-Cinnamoyl beta-D-glucoside + UDP  (cytosol)
   Genes: WP_001548896.1

21. thiomorpholine-3-carboxylate:NADP+ 5,6-oxidoreductase
   NADP+ + Thiomorpholine 3-carboxylate ⇌ 3,4-Dehydrothiomorpholine-3-carboxylate + H+ + NADPH  (cytosol)
   Genes: WP_001028095.1 or A193_RS15175

22. thiomorpholine-3-carboxylate:NAD+ 5,6-oxidoreductase
   NAD+ + Thiomorpholine 3-carboxylate ⇌ 3,4-Dehydrothiomorpholine-3-carboxylate + H+ + NADH  (cytosol)
   Genes: A193_RS15175 or WP_001028095.1

23. violaxanthin-neoxanthin isomerase (epoxide-opening)
   Violaxanthin ⇌ Neoxanthin  (cytosol)
   Genes: A193_RS16390 or A193_RS19690

24. violaxanthin-neoxanthin isomerase (epoxide-opening)
   9-cis-Neoxanthin ⇌ 9-cis-Violaxanthin  (cytosol)
   Genes: A193_RS16390 or A193_RS19690

Subsystem: Flavonoid, isoflavonoid, and polyphenol metabolism